Pathway: Biosynthesis of secondary metabolites - Acidipropionibacterium acidipropionici CGMCC 1.2230 (part 1 of 2)
KEGG pathway aaci01110
Organism: Acidipropionibacterium acidipropionici CGMCC 1.2230 (Prokaryotes > Bacteria > Actinomycetota > Acidipropionibacterium)
Genes are placed on KEGG's reference pathway by orthology. The organism may not use every step.
Class: Pathway map

## Valine/isoleucine biosynthesis, pyruvate => valine / 2-oxobutanoate => isoleucine (module M00019, complete in this genome)
(1) Pyruvate <=> (S)-2-Acetolactate. (S)-2-Acetolactate + CO2 <=> 2 Pyruvate (R00226, EC 2.2.1.6). Catalysed by acetolactate synthase I/II/III large subunit: ASQ49_04860, ASQ49_11560; acetolactate synthase I/III small subunit: ASQ49_11565.
(2) (S)-2-Acetolactate <=> 3-Hydroxy-3-methyl-2-oxobutanoic acid (R05071, EC 1.1.1.86). Catalysed by ketol-acid reductoisomerase: ASQ49_11570.
(3) 3-Hydroxy-3-methyl-2-oxobutanoic acid <=> (R)-2,3-Dihydroxy-3-methylbutanoate. (R)-2,3-Dihydroxy-3-methylbutanoate + NADP+ <=> 3-Hydroxy-3-methyl-2-oxobutanoic acid + NADPH + H+ (R04440, EC 1.1.1.86). Catalysed by ketol-acid reductoisomerase: ASQ49_11570.
* Alternative to steps 2-3: (S)-2-Acetolactate => (R)-2,3-Dihydroxy-3-methylbutanoate. (R)-2,3-Dihydroxy-3-methylbutanoate + NADP+ <=> (S)-2-Acetolactate + NADPH + H+ (R04439, EC 1.1.1.86). Catalysed by ketol-acid reductoisomerase: ASQ49_11570.
(4) (R)-2,3-Dihydroxy-3-methylbutanoate <=> 3-Methyl-2-oxobutanoic acid. (R)-2,3-Dihydroxy-3-methylbutanoate <=> 3-Methyl-2-oxobutanoic acid + H2O (R04441, EC 4.2.1.9). Catalysed by dihydroxy-acid dehydratase: ASQ49_08155.
(5) 3-Methyl-2-oxobutanoic acid <=> L-Valine. L-Valine + 2-Oxoglutarate <=> 3-Methyl-2-oxobutanoic acid + L-Glutamate (R01214, EC 2.6.1.42). Catalysed by branched-chain amino acid aminotransferase: ASQ49_11595.
(6) New starting compound: 2-Oxobutanoate <=> (S)-2-Aceto-2-hydroxybutanoate. Pyruvate + 2-Oxobutanoate <=> (S)-2-Aceto-2-hydroxybutanoate + CO2 (R08648, EC 2.2.1.6). Catalysed by acetolactate synthase I/II/III large subunit: ASQ49_04860, ASQ49_11560; acetolactate synthase I/III small subunit: ASQ49_11565.
(7) (S)-2-Aceto-2-hydroxybutanoate <=> (R)-3-Hydroxy-3-methyl-2-oxopentanoate (R05069, EC 1.1.1.86). Catalysed by ketol-acid reductoisomerase: ASQ49_11570.
(8) (R)-3-Hydroxy-3-methyl-2-oxopentanoate <=> (R)-2,3-Dihydroxy-3-methylpentanoate. (R)-2,3-Dihydroxy-3-methylpentanoate + NADP+ <=> (R)-3-Hydroxy-3-methyl-2-oxopentanoate + NADPH + H+ (R05068, EC 1.1.1.86). Catalysed by ketol-acid reductoisomerase: ASQ49_11570.
(9) (R)-2,3-Dihydroxy-3-methylpentanoate <=> (S)-3-Methyl-2-oxopentanoic acid. (R)-2,3-Dihydroxy-3-methylpentanoate <=> (S)-3-Methyl-2-oxopentanoic acid + H2O (R05070, EC 4.2.1.9). Catalysed by dihydroxy-acid dehydratase: ASQ49_08155.
(10) (S)-3-Methyl-2-oxopentanoic acid <=> L-Isoleucine. L-Isoleucine + 2-Oxoglutarate <=> (S)-3-Methyl-2-oxopentanoic acid + L-Glutamate (R02199, EC 2.6.1.42). Catalysed by branched-chain amino acid aminotransferase: ASQ49_11595.

## Histidine biosynthesis, PRPP => histidine (module M00026, complete in this genome)
(1) 5-Phospho-alpha-D-ribose 1-diphosphate <=> 1-(5-Phospho-D-ribosyl)-ATP. 1-(5-Phospho-D-ribosyl)-ATP + Diphosphate <=> ATP + 5-Phospho-alpha-D-ribose 1-diphosphate (R01071, EC 2.4.2.17). Catalysed by ATP phosphoribosyltransferase: ASQ49_11405.
(2) 1-(5-Phospho-D-ribosyl)-ATP <=> Phosphoribosyl-AMP. 1-(5-Phospho-D-ribosyl)-ATP + H2O <=> Phosphoribosyl-AMP + Diphosphate (R04035, EC 3.6.1.31). Catalysed by phosphoribosyl-ATP pyrophosphohydrolase: hisE (ASQ49_11400).
(3) Phosphoribosyl-AMP <=> 5-(5-Phospho-D-ribosylaminoformimino)-1-(5-phosphoribosyl)-imidazole-4-carboxamide. Phosphoribosyl-AMP + H2O <=> 5-(5-Phospho-D-ribosylaminoformimino)-1-(5-phosphoribosyl)-imidazole-4-carboxamide (R04037, EC 3.5.4.19). Catalysed by phosphoribosyl-AMP cyclohydrolase: ASQ49_12415.
(4) 5-(5-Phospho-D-ribosylaminoformimino)-1-(5-phosphoribosyl)-imidazole-4-carboxamide <=> N-(5'-Phospho-D-1'-ribulosylformimino)-5-amino-1-(5''-phospho-D-ribosyl)-4-imidazolecarboxamide (R04640, EC 5.3.1.16). Catalysed by phosphoribosyl isomerase A: ASQ49_12530.
(5) N-(5'-Phospho-D-1'-ribulosylformimino)-5-amino-1-(5''-phospho-D-ribosyl)-4-imidazolecarboxamide <=> D-erythro-1-(Imidazol-4-yl)glycerol 3-phosphate. N-(5'-Phospho-D-1'-ribulosylformimino)-5-amino-1-(5''-phospho-D-ribosyl)-4-imidazolecarboxamide + L-Glutamine <=> D-erythro-1-(Imidazol-4-yl)glycerol 3-phosphate + 1-(5'-Phosphoribosyl)-5-amino-4-imidazolecarboxamide + L-Glutamate (R04558, EC 4.3.2.10). Catalysed by imidazole glycerol-phosphate synthase subunit HisF: ASQ49_11550; imidazole glycerol-phosphate synthase subunit HisH: ASQ49_12525.
(6) D-erythro-1-(Imidazol-4-yl)glycerol 3-phosphate <=> 3-(Imidazol-4-yl)-2-oxopropyl phosphate. D-erythro-1-(Imidazol-4-yl)glycerol 3-phosphate <=> 3-(Imidazol-4-yl)-2-oxopropyl phosphate + H2O (R03457, EC 4.2.1.19). Catalysed by imidazoleglycerol-phosphate dehydratase: ASQ49_12520.
(7) 3-(Imidazol-4-yl)-2-oxopropyl phosphate <=> L-Histidinol phosphate. L-Histidinol phosphate + 2-Oxoglutarate <=> 3-(Imidazol-4-yl)-2-oxopropyl phosphate + L-Glutamate (R03243, EC 2.6.1.9). Catalysed by histidinol-phosphate aminotransferase: ASQ49_04535, ASQ49_12515.
(8) L-Histidinol phosphate <=> L-Histidinol. L-Histidinol phosphate + H2O <=> L-Histidinol + Orthophosphate (R03013, EC 3.1.3.15). Catalysed by histidinol-phosphatase: ASQ49_11970.
(9) L-Histidinol <=> L-Histidinal. L-Histidinol + NAD+ <=> L-Histidinal + NADH + H+ (R03012, EC 1.1.1.23). Catalysed by histidinol dehydrogenase: ASQ49_12510.
(10) L-Histidinal <=> L-Histidine. L-Histidinal + H2O + NAD+ <=> L-Histidine + NADH + H+ (R01163, EC 1.1.1.23). Catalysed by histidinol dehydrogenase: ASQ49_12510.

## C5 isoprenoid biosynthesis, non-mevalonate pathway (module M00096, complete in this genome)
(1) D-Glyceraldehyde 3-phosphate + Pyruvate <=> 1-Deoxy-D-xylulose 5-phosphate. Pyruvate + D-Glyceraldehyde 3-phosphate <=> 1-Deoxy-D-xylulose 5-phosphate + CO2 (R05636, EC 2.2.1.7). Catalysed by 1-deoxy-D-xylulose-5-phosphate synthase: ASQ49_13360.
(2) 1-Deoxy-D-xylulose 5-phosphate <=> 2-C-Methyl-D-erythritol 4-phosphate. 2-C-Methyl-D-erythritol 4-phosphate + NADP+ <=> 1-Deoxy-D-xylulose 5-phosphate + NADPH + H+ (R05688, EC 1.1.1.267). Catalysed by 1-deoxy-D-xylulose-5-phosphate reductoisomerase: ASQ49_10755.
(3) 2-C-Methyl-D-erythritol 4-phosphate <=> 4-(Cytidine 5'-diphospho)-2-C-methyl-D-erythritol. 2-C-Methyl-D-erythritol 4-phosphate + CTP <=> 4-(Cytidine 5'-diphospho)-2-C-methyl-D-erythritol + Diphosphate (R05633, EC 2.7.7.60). Catalysed by 2-C-methyl-D-erythritol 4-phosphate cytidylyltransferase: ASQ49_00725.
(4) 4-(Cytidine 5'-diphospho)-2-C-methyl-D-erythritol <=> 2-Phospho-4-(cytidine 5'-diphospho)-2-C-methyl-D-erythritol. 4-(Cytidine 5'-diphospho)-2-C-methyl-D-erythritol + ATP <=> 2-Phospho-4-(cytidine 5'-diphospho)-2-C-methyl-D-erythritol + ADP (R05634, EC 2.7.1.148). Catalysed by 4-diphosphocytidyl-2-C-methyl-D-erythritol kinase: ASQ49_16270.
(5) 2-Phospho-4-(cytidine 5'-diphospho)-2-C-methyl-D-erythritol <=> 2-C-Methyl-D-erythritol 2,4-cyclodiphosphate. 2-Phospho-4-(cytidine 5'-diphospho)-2-C-methyl-D-erythritol <=> 2-C-Methyl-D-erythritol 2,4-cyclodiphosphate + CMP (R05637, EC 4.6.1.12). Catalysed by 2-C-methyl-D-erythritol 2,4-cyclodiphosphate synthase: ASQ49_00720.
(6) 2-C-Methyl-D-erythritol 2,4-cyclodiphosphate <=> 1-Hydroxy-2-methyl-2-butenyl 4-diphosphate. 2-C-Methyl-D-erythritol 2,4-cyclodiphosphate + 2 Reduced ferredoxin <=> 1-Hydroxy-2-methyl-2-butenyl 4-diphosphate + H2O + 2 Oxidized ferredoxin (R08689, EC 1.17.7.1). Catalysed by (E)-4-hydroxy-3-methylbut-2-enyl-diphosphate synthase: ASQ49_10895. Alternatively: 1-Hydroxy-2-methyl-2-butenyl 4-diphosphate + H2O + Oxidized flavodoxin <=> 2-C-Methyl-D-erythritol 2,4-cyclodiphosphate + Reduced flavodoxin (R10859, EC 1.17.7.3). Catalysed by (E)-4-hydroxy-3-methylbut-2-enyl-diphosphate synthase: ASQ49_10895.
(7) 1-Hydroxy-2-methyl-2-butenyl 4-diphosphate <=> Isopentenyl diphosphate. 1-Hydroxy-2-methyl-2-butenyl 4-diphosphate + 2 Reduced ferredoxin + 2 H+ <=> Isopentenyl diphosphate + 2 Oxidized ferredoxin + H2O (R05884, EC 1.17.7.4). Catalysed by 4-hydroxy-3-methylbut-2-en-1-yl diphosphate reductase: ASQ49_15965.
(8) Isopentenyl diphosphate <=> Dimethylallyl diphosphate (R01123, EC 5.3.3.2). Catalysed by isopentenyl-diphosphate Delta-isomerase: ASQ49_06080, ASQ49_08685.

## Leucine biosynthesis, 2-oxoisovalerate => 2-oxoisocaproate (module M00432, complete in this genome)
(1) 3-Methyl-2-oxobutanoic acid + Acetyl-CoA <=> alpha-Isopropylmalate. alpha-Isopropylmalate + CoA <=> Acetyl-CoA + 3-Methyl-2-oxobutanoic acid + H2O (R01213, EC 2.3.3.13). Catalysed by 2-isopropylmalate synthase: ASQ49_11600, ASQ49_14030.
(2) alpha-Isopropylmalate <=> (2R,3S)-3-Isopropylmalate. alpha-Isopropylmalate <=> 2-Isopropylmaleate + H2O (R03968, EC 4.2.1.33). Catalysed by 3-isopropylmalate/(R)-2-methylmalate dehydratase large subunit: ASQ49_11635; 3-isopropylmalate/(R)-2-methylmalate dehydratase small subunit: ASQ49_11640. Then: (2R,3S)-3-Isopropylmalate <=> 2-Isopropylmaleate + H2O (R04001, EC 4.2.1.33). Catalysed by 3-isopropylmalate/(R)-2-methylmalate dehydratase large subunit: ASQ49_11635; 3-isopropylmalate/(R)-2-methylmalate dehydratase small subunit: ASQ49_11640.
(3) (2R,3S)-3-Isopropylmalate => 4-Methyl-2-oxopentanoate. (2R,3S)-3-Isopropylmalate + NAD+ <=> (2S)-2-Isopropyl-3-oxosuccinate + NADH + H+ (R04426, EC 1.1.1.85). Catalysed by 3-isopropylmalate dehydrogenase: ASQ49_11590. Then: 4-Methyl-2-oxopentanoate + CO2 <=> (2S)-2-Isopropyl-3-oxosuccinate (R01652). Non-enzymatic.

## dTDP-L-Rha biosynthesis, Glc-1P => dTDP-L-Rha (module M00793, complete in this genome)
(1) D-Glucose 1-phosphate <=> dTDP-glucose. dTTP + D-Glucose 1-phosphate <=> Diphosphate + dTDP-glucose (R02328, EC 2.7.7.24). Catalysed by glucose-1-phosphate thymidylyltransferase: ASQ49_01950, ASQ49_08745.
(2) dTDP-glucose <=> dTDP-4-oxo-6-deoxy-D-glucose. dTDP-glucose <=> dTDP-4-oxo-6-deoxy-D-glucose + H2O (R06513, EC 4.2.1.46). Catalysed by dTDP-glucose 4,6-dehydratase: ASQ49_01955.
(3) dTDP-4-oxo-6-deoxy-D-glucose <=> dTDP-4-dehydro-beta-L-rhamnose (R06514, EC 5.1.3.13). Catalysed by dTDP-4-dehydrorhamnose 3,5-epimerase/reductase: ASQ49_01960.
(4) dTDP-4-dehydro-beta-L-rhamnose <=> dTDP-L-rhamnose. dTDP-L-rhamnose + NADP+ <=> dTDP-4-dehydro-beta-L-rhamnose + NADPH + H+ (R02777, EC 1.1.1.133). Catalysed by dTDP-4-dehydrorhamnose 3,5-epimerase/reductase: ASQ49_01960.

## C10-C20 isoprenoid biosynthesis, bacteria (module M00364, complete in this genome)
(1) Dimethylallyl diphosphate + Isopentenyl diphosphate <=> Geranyl diphosphate. Dimethylallyl diphosphate + Isopentenyl diphosphate <=> Diphosphate + Geranyl diphosphate (R01658, EC 2.5.1.1). Catalysed by geranylgeranyl diphosphate synthase, type I: ASQ49_14930.
(2) Geranyl diphosphate + Isopentenyl diphosphate <=> trans,trans-Farnesyl diphosphate. Geranyl diphosphate + Isopentenyl diphosphate <=> Diphosphate + trans,trans-Farnesyl diphosphate (R02003, EC 2.5.1.10). Catalysed by geranylgeranyl diphosphate synthase, type I: ASQ49_14930.
(3) trans,trans-Farnesyl diphosphate + Isopentenyl diphosphate <=> Geranylgeranyl diphosphate. trans,trans-Farnesyl diphosphate + Isopentenyl diphosphate <=> Diphosphate + Geranylgeranyl diphosphate (R02061, EC 2.5.1.29). Catalysed by geranylgeranyl diphosphate synthase, type I: ASQ49_14930.

## Cysteine biosynthesis, serine => cysteine (module M00021, complete in this genome)
(1) L-Serine <=> O-Acetyl-L-serine. L-Serine + Acetyl-CoA <=> O-Acetyl-L-serine + CoA (R00586, EC 2.3.1.30). Catalysed by serine O-acetyltransferase: ASQ49_09580, ASQ49_12175.
(2) O-Acetyl-L-serine + Hydrogen sulfide <=> L-Cysteine. O-Acetyl-L-serine + Hydrogen sulfide <=> L-Cysteine + Acetate (R00897, EC 2.5.1.47). Catalysed by cysteine synthase: ASQ49_13835.

## Heme biosynthesis, plants and bacteria, glutamate => heme (module M00121, partly present)
(1) L-Glutamate <=> L-Glutamyl-tRNA(Glu). tRNA(Glu) + L-Glutamate + ATP <=> L-Glutamyl-tRNA(Glu) + Diphosphate + AMP (R05578, EC 6.1.1.17). Catalysed by glutamyl-tRNA synthetase: ASQ49_09140, ASQ49_11510.
(2) L-Glutamyl-tRNA(Glu) <=> (S)-4-Amino-5-oxopentanoate. L-Glutamyl-tRNA(Glu) + NADPH + H+ <=> (S)-4-Amino-5-oxopentanoate + tRNA(Glu) + NADP+ (R04109, EC 1.2.1.70). Catalysed by glutamyl-tRNA reductase: ASQ49_08015.
(3) (S)-4-Amino-5-oxopentanoate <=> 5-Aminolevulinate. 5-Aminolevulinate <=> (S)-4-Amino-5-oxopentanoate (R02272, EC 5.4.3.8). Catalysed by glutamate-1-semialdehyde 2,1-aminomutase: ASQ49_07985.
(4) 5-Aminolevulinate <=> Porphobilinogen. 2 5-Aminolevulinate <=> Porphobilinogen + 2 H2O (R00036, EC 4.2.1.24). Catalysed by porphobilinogen synthase: ASQ49_07990.
(5) Porphobilinogen <=> Hydroxymethylbilane. 4 Porphobilinogen + H2O <=> Hydroxymethylbilane + 4 Ammonia (R00084, EC 2.5.1.61). Catalysed by hydroxymethylbilane synthase: ASQ49_08000.
(6) Hydroxymethylbilane <=> Uroporphyrinogen III. Hydroxymethylbilane <=> Uroporphyrinogen III + H2O (R03165, EC 4.2.1.75). Catalysed by uroporphyrinogen-III synthase: ASQ49_07995, ASQ49_15270; uroporphyrinogen III methyltransferase / synthase: ASQ49_08090.
(7) Uroporphyrinogen III <=> Coproporphyrinogen III. Uroporphyrinogen III <=> Coproporphyrinogen III + 4 CO2 (R03197, EC 4.1.1.37). Catalysed by uroporphyrinogen decarboxylase: ASQ49_08010.
(8) Coproporphyrinogen III <=> Protoporphyrinogen IX. Reaction R03220 or R06895. No gene is listed for this step.
(9) Protoporphyrinogen IX <=> Protoporphyrin. Protoporphyrinogen IX + 3 Oxygen <=> Protoporphyrin + 3 Hydrogen peroxide (R03222, EC 1.3.3.4). Catalysed by protoporphyrinogen/coproporphyrinogen III oxidase: ASQ49_06620, ASQ49_08005.
(10) Protoporphyrin <=> Heme. Protoporphyrin + Fe2+ <=> Heme + 2 H+ (R00310, EC 4.98.1.1). Catalysed by protoporphyrin/coproporphyrin ferrochelatase: ASQ49_08020.

## Riboflavin biosynthesis, plants and bacteria, GTP => riboflavin/FMN/FAD (module M00125, partly present)
(1) GTP <=> 2,5-Diamino-6-(5-phospho-D-ribosylamino)pyrimidin-4(3H)-one. GTP + 4 H2O <=> Formate + 2,5-Diamino-6-(5-phospho-D-ribosylamino)pyrimidin-4(3H)-one + 2 Orthophosphate (R00425, EC 3.5.4.25). Catalysed by 3,4-dihydroxy 2-butanone 4-phosphate synthase / GTP cyclohydrolase II: ASQ49_09690.
(2) 2,5-Diamino-6-(5-phospho-D-ribosylamino)pyrimidin-4(3H)-one <=> 5-Amino-6-(5'-phosphoribosylamino)uracil. 2,5-Diamino-6-(5-phospho-D-ribosylamino)pyrimidin-4(3H)-one + H2O <=> 5-Amino-6-(5'-phosphoribosylamino)uracil + Ammonia (R03459, EC 3.5.4.26). Catalysed by diaminohydroxyphosphoribosylaminopyrimidine deaminase / 5-amino-6-(5-phosphoribosylamino)uracil reductase: ASQ49_09680.
(3) 5-Amino-6-(5'-phosphoribosylamino)uracil <=> 5-Amino-6-(5'-phospho-D-ribitylamino)uracil. 5-Amino-6-(5'-phospho-D-ribitylamino)uracil + NADP+ <=> 5-Amino-6-(5'-phosphoribosylamino)uracil + NADPH + H+ (R03458, EC 1.1.1.193). Catalysed by diaminohydroxyphosphoribosylaminopyrimidine deaminase / 5-amino-6-(5-phosphoribosylamino)uracil reductase: ASQ49_09680.
(4) 5-Amino-6-(5'-phospho-D-ribitylamino)uracil <=> 5-Amino-6-(1-D-ribitylamino)uracil. Reaction R07280. No gene is listed for this step.
(5) New starting compound: D-Ribulose 5-phosphate <=> L-3,4-Dihydroxybutan-2-one 4-phosphate. D-Ribulose 5-phosphate <=> L-3,4-Dihydroxybutan-2-one 4-phosphate + Formate (R07281, EC 4.1.99.12). Catalysed by 3,4-dihydroxy 2-butanone 4-phosphate synthase / GTP cyclohydrolase II: ASQ49_09690.
(6) 5-Amino-6-(1-D-ribitylamino)uracil + L-3,4-Dihydroxybutan-2-one 4-phosphate <=> 6,7-Dimethyl-8-(D-ribityl)lumazine. 5-Amino-6-(1-D-ribitylamino)uracil + L-3,4-Dihydroxybutan-2-one 4-phosphate <=> 6,7-Dimethyl-8-(D-ribityl)lumazine + 2 H2O + Orthophosphate (R04457, EC 2.5.1.78). Catalysed by 6,7-dimethyl-8-ribityllumazine synthase: ASQ49_09695.
(7) 6,7-Dimethyl-8-(D-ribityl)lumazine <=> Riboflavin. 2 6,7-Dimethyl-8-(D-ribityl)lumazine <=> Riboflavin + 5-Amino-6-(1-D-ribitylamino)uracil (R00066, EC 2.5.1.9). Catalysed by riboflavin synthase: ASQ49_09685.
(8) Riboflavin <=> FMN. ATP + Riboflavin <=> ADP + FMN (R00549, EC 2.7.1.26). Catalysed by riboflavin kinase / FMN adenylyltransferase: ASQ49_11035.
(9) FMN <=> FAD. ATP + FMN <=> Diphosphate + FAD (R00161, EC 2.7.7.2). Catalysed by riboflavin kinase / FMN adenylyltransferase: ASQ49_11035.

## Menaquinone biosynthesis, chorismate (+ polyprenyl-PP) => menaquinol (module M00116, partly present)
(1) Chorismate <=> Isochorismate (R01717, EC 5.4.4.2). Catalysed by menaquinone-specific isochorismate synthase: ASQ49_08820, ASQ49_14265.
(2) Isochorismate <=> 2-Succinyl-5-enolpyruvyl-6-hydroxy-3-cyclohexene-1-carboxylate. Isochorismate + 2-Oxoglutarate <=> 2-Succinyl-5-enolpyruvyl-6-hydroxy-3-cyclohexene-1-carboxylate + CO2 (R08165, EC 2.2.1.9). Catalysed by 2-succinyl-5-enolpyruvyl-6-hydroxy-3-cyclohexene-1-carboxylate synthase: ASQ49_14270.
(3) 2-Succinyl-5-enolpyruvyl-6-hydroxy-3-cyclohexene-1-carboxylate <=> (1R,6R)-6-Hydroxy-2-succinylcyclohexa-2,4-diene-1-carboxylate. Reaction R08166. No gene is listed for this step.
(4) (1R,6R)-6-Hydroxy-2-succinylcyclohexa-2,4-diene-1-carboxylate <=> 2-Succinylbenzoate. 2-Succinylbenzoate + H2O <=> (1R,6R)-6-Hydroxy-2-succinylcyclohexa-2,4-diene-1-carboxylate (R04031, EC 4.2.1.113). Catalysed by o-succinylbenzoate synthase: ASQ49_03550, ASQ49_14275.
(5) 2-Succinylbenzoate <=> 2-Succinylbenzoyl-CoA. ATP + 2-Succinylbenzoate + CoA <=> AMP + Diphosphate + 2-Succinylbenzoyl-CoA (R04030, EC 6.2.1.26). Catalysed by o-succinylbenzoate---CoA ligase: ASQ49_14260.
(6) 2-Succinylbenzoyl-CoA <=> 1,4-Dihydroxy-2-naphthoyl-CoA. 2-Succinylbenzoyl-CoA <=> 1,4-Dihydroxy-2-naphthoyl-CoA + H2O (R07263, EC 4.1.3.36). Catalysed by naphthoate synthase: ASQ49_14255.
(7) 1,4-Dihydroxy-2-naphthoyl-CoA <=> 1,4-Dihydroxy-2-naphthoate. Reaction R07262. No gene is listed for this step.
(8) 1,4-Dihydroxy-2-naphthoate + all-trans-Polyprenyl diphosphate <=> Demethylmenaquinol. all-trans-Polyprenyl diphosphate + 1,4-Dihydroxy-2-naphthoate <=> Demethylmenaquinol + Diphosphate + CO2 (R10757, EC 2.5.1.74). Catalysed by 1,4-dihydroxy-2-naphthoate polyprenyltransferase: ASQ49_08775.
(9) Demethylmenaquinol <=> Menaquinol. Demethylmenaquinol + S-Adenosyl-L-methionine <=> Menaquinol + S-Adenosyl-L-homocysteine (R09736, EC 2.1.1.163). Catalysed by demethylmenaquinone methyltransferase / 2-methoxy-6-polyprenyl-1,4-benzoquinol methylase: ASQ49_08795.

## Lysine biosynthesis, DAP aminotransferase pathway, aspartate => lysine (module M00527, partly present)
(1) L-Aspartate <=> 4-Phospho-L-aspartate. ATP + L-Aspartate <=> ADP + 4-Phospho-L-aspartate (R00480, EC 2.7.2.4). Catalysed by aspartate kinase: ASQ49_01660.
(2) 4-Phospho-L-aspartate <=> L-Aspartate 4-semialdehyde. Reaction R02291. No gene is listed for this step.
(3) L-Aspartate 4-semialdehyde <=> (2S,4S)-4-Hydroxy-2,3,4,5-tetrahydrodipicolinate. L-Aspartate 4-semialdehyde + Pyruvate <=> (2S,4S)-4-Hydroxy-2,3,4,5-tetrahydrodipicolinate + H2O (R10147, EC 4.3.3.7). Catalysed by 4-hydroxy-tetrahydrodipicolinate synthase: ASQ49_15315.
(4) (2S,4S)-4-Hydroxy-2,3,4,5-tetrahydrodipicolinate <=> 2,3,4,5-Tetrahydrodipicolinate. 2,3,4,5-Tetrahydrodipicolinate + NAD+ + H2O <=> (2S,4S)-4-Hydroxy-2,3,4,5-tetrahydrodipicolinate + NADH + H+ (R04198, EC 1.17.1.8). Catalysed by 4-hydroxy-tetrahydrodipicolinate reductase: ASQ49_11050. Alternatively: 2,3,4,5-Tetrahydrodipicolinate + NADP+ + H2O <=> (2S,4S)-4-Hydroxy-2,3,4,5-tetrahydrodipicolinate + NADPH + H+ (R04199, EC 1.17.1.8). Catalysed by 4-hydroxy-tetrahydrodipicolinate reductase: ASQ49_11050.
(5) 2,3,4,5-Tetrahydrodipicolinate <=> LL-2,6-Diaminoheptanedioate. Reaction R07613. No gene is listed for this step.
(6) LL-2,6-Diaminoheptanedioate <=> meso-2,6-Diaminoheptanedioate (R02735, EC 5.1.1.7). Catalysed by diaminopimelate epimerase: ASQ49_13540.
(7) meso-2,6-Diaminoheptanedioate <=> L-Lysine. meso-2,6-Diaminoheptanedioate <=> L-Lysine + CO2 (R00451, EC 4.1.1.20). Catalysed by diaminopimelate decarboxylase: ASQ49_03120, ASQ49_12040.

## Tryptophan biosynthesis, chorismate => tryptophan (module M00023, partly present)
(1) Chorismate <=> Anthranilate. Chorismate + Ammonia <=> Anthranilate + Pyruvate + H2O (R00985, EC 4.1.3.27). Catalysed by anthranilate synthase component I: ASQ49_12420. Alternatively: Chorismate + L-Glutamine <=> Anthranilate + Pyruvate + L-Glutamate (R00986, EC 4.1.3.27). Catalysed by anthranilate synthase component I: ASQ49_12420.
(2) Anthranilate <=> N-(5-Phospho-D-ribosyl)anthranilate. N-(5-Phospho-D-ribosyl)anthranilate + Diphosphate <=> Anthranilate + 5-Phospho-alpha-D-ribose 1-diphosphate (R01073, EC 2.4.2.18). Catalysed by anthranilate phosphoribosyltransferase: ASQ49_15030.
(3) N-(5-Phospho-D-ribosyl)anthranilate <=> 1-(2-Carboxyphenylamino)-1-deoxy-D-ribulose 5-phosphate (R03509, EC 5.3.1.24). Catalysed by phosphoribosyl isomerase A: ASQ49_12530.
(4) 1-(2-Carboxyphenylamino)-1-deoxy-D-ribulose 5-phosphate <=> Indoleglycerol phosphate. 1-(2-Carboxyphenylamino)-1-deoxy-D-ribulose 5-phosphate <=> Indoleglycerol phosphate + CO2 + H2O (R03508, EC 4.1.1.48). Catalysed by indole-3-glycerol phosphate synthase: ASQ49_12435.
(5) Indoleglycerol phosphate <=> L-Tryptophan. L-Serine + Indoleglycerol phosphate <=> L-Tryptophan + D-Glyceraldehyde 3-phosphate + H2O (R02722, EC 4.2.1.20). Catalysed by tryptophan synthase alpha chain: ASQ49_12445; tryptophan synthase beta chain: ASQ49_12440.

## Shikimate pathway, phosphoenolpyruvate + erythrose-4P => chorismate (module M00022, partly present)
(1) Phosphoenolpyruvate + D-Erythrose 4-phosphate <=> 2-Dehydro-3-deoxy-D-arabino-heptonate 7-phosphate. Phosphoenolpyruvate + D-Erythrose 4-phosphate + H2O <=> 2-Dehydro-3-deoxy-D-arabino-heptonate 7-phosphate + Orthophosphate (R01826, EC 2.5.1.54). Catalysed by 3-deoxy-7-phosphoheptulonate synthase: ASQ49_14960.
(2) 2-Dehydro-3-deoxy-D-arabino-heptonate 7-phosphate <=> 3-Dehydroquinate. 2-Dehydro-3-deoxy-D-arabino-heptonate 7-phosphate <=> 3-Dehydroquinate + Orthophosphate (R03083, EC 4.2.3.4). Catalysed by 3-dehydroquinate synthase: ASQ49_12690.
(3) 3-Dehydroquinate <=> 3-Dehydroshikimate. Reaction R03084. No gene is listed for this step.
(4) 3-Dehydroshikimate <=> Shikimate. Reaction R02413. No gene is listed for this step.
(5) Shikimate <=> Shikimate 3-phosphate. ATP + Shikimate <=> ADP + Shikimate 3-phosphate (R02412, EC 2.7.1.71). Catalysed by shikimate kinase: ASQ49_12685.
(6) Shikimate 3-phosphate <=> 5-O-(1-Carboxyvinyl)-3-phosphoshikimate. Phosphoenolpyruvate + Shikimate 3-phosphate <=> Orthophosphate + 5-O-(1-Carboxyvinyl)-3-phosphoshikimate (R03460, EC 2.5.1.19). Catalysed by 3-phosphoshikimate 1-carboxyvinyltransferase: ASQ49_11985.
(7) 5-O-(1-Carboxyvinyl)-3-phosphoshikimate <=> Chorismate. 5-O-(1-Carboxyvinyl)-3-phosphoshikimate <=> Chorismate + Orthophosphate (R01714, EC 4.2.3.5). Catalysed by chorismate synthase: ASQ49_12680.

## Threonine biosynthesis, aspartate => homoserine => threonine (module M00018, partly present)
(1) L-Aspartate <=> 4-Phospho-L-aspartate. Reaction R00480 (ASQ49_01660), as in step 1 of module M00527.
(2) 4-Phospho-L-aspartate <=> L-Aspartate 4-semialdehyde. Reaction R02291. No gene is listed for this step.
(3) L-Aspartate 4-semialdehyde <=> L-Homoserine. L-Homoserine + NAD+ <=> L-Aspartate 4-semialdehyde + NADH + H+ (R01773, EC 1.1.1.3). Catalysed by homoserine dehydrogenase: ASQ49_12045. Alternatively: L-Homoserine + NADP+ <=> L-Aspartate 4-semialdehyde + NADPH + H+ (R01775, EC 1.1.1.3). Catalysed by homoserine dehydrogenase: ASQ49_12045.
(4) L-Homoserine <=> O-Phospho-L-homoserine. ATP + L-Homoserine <=> ADP + O-Phospho-L-homoserine (R01771, EC 2.7.1.39). Catalysed by homoserine kinase: ASQ49_12050.
(5) O-Phospho-L-homoserine <=> L-Threonine. O-Phospho-L-homoserine + H2O <=> L-Threonine + Orthophosphate (R01466, EC 4.2.3.1). Catalysed by threonine synthase: ASQ49_12585.

## Ornithine-ammonia cycle (module M00978, partly present)
(1) Ammonia <=> L-Glutamine. ATP + L-Glutamate + Ammonia <=> ADP + Orthophosphate + L-Glutamine (R00253, EC 6.3.1.2). Catalysed by glutamine synthetase: ASQ49_15180, ASQ49_15225.
(2) L-Glutamine <=> Carbamoyl phosphate. 2 ATP + L-Glutamine + HCO3- + H2O <=> 2 ADP + Orthophosphate + L-Glutamate + Carbamoyl phosphate (R00575, EC 6.3.5.5). Catalysed by carbamoyl-phosphate synthase large subunit: ASQ49_13655.
(3) Carbamoyl phosphate <=> L-Citrulline. Carbamoyl phosphate + L-Ornithine <=> Orthophosphate + L-Citrulline (R01398, EC 2.1.3.3). Catalysed by ornithine carbamoyltransferase: ASQ49_11735.
(4) L-Citrulline <=> N-(L-Arginino)succinate. ATP + L-Citrulline + L-Aspartate <=> AMP + Diphosphate + N-(L-Arginino)succinate (R01954, EC 6.3.4.5). Catalysed by argininosuccinate synthase: ASQ49_06735.
(5) N-(L-Arginino)succinate <=> L-Arginine. N-(L-Arginino)succinate <=> Fumarate + L-Arginine (R01086, EC 4.3.2.1). Catalysed by argininosuccinate lyase: ASQ49_11740.
(6) L-Arginine <=> CO2 + Ammonia. Reaction R13308. No gene is listed for this step.

## Glyoxylate cycle (module M00012, partly present)
(1) Acetyl-CoA + Oxaloacetate <=> Citrate. Citrate + CoA <=> Acetyl-CoA + H2O + Oxaloacetate (R00351, EC 2.3.3.1). Catalysed by citrate synthase: ASQ49_05575, gltA (ASQ49_11380).
(2) Citrate <=> cis-Aconitate. Citrate <=> cis-Aconitate + H2O (R01325, EC 4.2.1.3). Catalysed by aconitate hydratase A / 2-methylisocitrate dehydratase: acnA (ASQ49_13365).
(3) cis-Aconitate <=> Isocitrate. Isocitrate <=> cis-Aconitate + H2O (R01900, EC 4.2.1.3). Catalysed by aconitate hydratase A / 2-methylisocitrate dehydratase: acnA.
(4) Isocitrate <=> Glyoxylate. Reaction R00479. No gene is listed for this step.
(5) Acetyl-CoA + Glyoxylate => (S)-Malate. Reaction R00472 or R00473 then R10612. No gene is listed for this step.
(6) (S)-Malate <=> Oxaloacetate. (S)-Malate + NAD+ <=> Oxaloacetate + NADH + H+ (R00342, EC 1.1.1.37). Catalysed by malate dehydrogenase: ASQ49_09730.

## C5 isoprenoid biosynthesis, mevalonate pathway (module M00095, partly present)
(1) Acetyl-CoA <=> Acetoacetyl-CoA. Reaction R00238. No gene is listed for this step.
(2) Acetoacetyl-CoA + Acetyl-CoA <=> (S)-3-Hydroxy-3-methylglutaryl-CoA. Reaction R01978. No gene is listed for this step.
(3) (S)-3-Hydroxy-3-methylglutaryl-CoA <=> (R)-Mevalonate. Reaction R02082. No gene is listed for this step.
(4) (R)-Mevalonate <=> (R)-5-Phosphomevalonate. ATP + (R)-Mevalonate <=> ADP + (R)-5-Phosphomevalonate (R02245, EC 2.7.1.36). Catalysed by mevalonate kinase: ASQ49_08700.
(5) (R)-5-Phosphomevalonate <=> (R)-5-Diphosphomevalonate. ATP + (R)-5-Phosphomevalonate <=> ADP + (R)-5-Diphosphomevalonate (R03245, EC 2.7.4.2). Catalysed by phosphomevalonate kinase: ASQ49_08690.
(6) (R)-5-Diphosphomevalonate <=> Isopentenyl diphosphate. ATP + (R)-5-Diphosphomevalonate <=> ADP + Orthophosphate + Isopentenyl diphosphate + CO2 (R01121, EC 4.1.1.33). Catalysed by diphosphomevalonate decarboxylase: ASQ49_08695.
(7) Isopentenyl diphosphate <=> Dimethylallyl diphosphate. Reaction R01123 (ASQ49_06080, ASQ49_08685), as in step 8 of module M00096.

## Trehalose biosynthesis, D-glucose-1P => trehalose (module M00565, partly present)
(1) D-Glucose 1-phosphate <=> ADP-glucose. ATP + D-Glucose 1-phosphate <=> Diphosphate + ADP-glucose (R00948, EC 2.7.7.27). Catalysed by glucose-1-phosphate adenylyltransferase: ASQ49_15345.
(2) ADP-glucose <=> Amylose. Reaction R02421. No gene is listed for this step.
(3) Amylose <=> Starch (R02110, EC 2.4.1.18). Catalysed by 1,4-alpha-glucan branching enzyme: ASQ49_06815, ASQ49_12305.
(4) Starch <=> Maltodextrin. Reaction R11261. No gene is listed for this step.
(5) Maltodextrin <=> 1-alpha-D-[(1->4)-alpha-D-Glucosyl](n-1)-alpha-D-glucopyranoside (R01824, EC 5.4.99.15). Catalysed by (1->4)-alpha-D-glucan 1-alpha-D-glucosylmutase: ASQ49_01830.
(6) 1-alpha-D-[(1->4)-alpha-D-Glucosyl](n-1)-alpha-D-glucopyranoside <=> alpha,alpha-Trehalose. 1-alpha-D-[(1->4)-alpha-D-Glucosyl](n-1)-alpha-D-glucopyranoside + H2O <=> alpha,alpha-Trehalose + Maltodextrin (R11256, EC 3.2.1.141). Catalysed by maltooligosyltrehalose trehalohydrolase: ASQ49_01840.

## Phenylalanine biosynthesis, chorismate => phenylpyruvate => phenylalanine (module M00024, partly present)
(1) Chorismate <=> Prephenate (R01715, EC 5.4.99.5). Catalysed by chorismate mutase: ASQ49_09575.
(2) Prephenate <=> Phenylpyruvate. Prephenate <=> Phenylpyruvate + H2O + CO2 (R01373, EC 4.2.1.51). Catalysed by prephenate dehydratase: ASQ49_06665.
(3) Phenylpyruvate <=> L-Phenylalanine. L-Phenylalanine + 2-Oxoglutarate <=> Phenylpyruvate + L-Glutamate (R00694, EC 2.6.1.9). Catalysed by histidinol-phosphate aminotransferase: ASQ49_04535, ASQ49_12515.

## Further reactions
* 2-Phosphoglycolate <=> Glycolate. 2-Phosphoglycolate + H2O <=> Glycolate + Orthophosphate (R01334, EC 3.1.3.18). Catalysed by phosphoglycolate phosphatase: ASQ49_01310.
* Glycolate + Oxygen <=> Glyoxylate + Hydrogen peroxide (R00475, EC 1.1.3.15). Catalysed by glycolate dehydrogenase FAD-linked subunit: ASQ49_05925.
* Glyoxylate + L-Glutamate <=> 2-Oxoglutarate + Glycine. Glycine + 2-Oxoglutarate <=> Glyoxylate + L-Glutamate (R00372, EC 2.6.1.-). Catalysed by 2-aminoadipate transaminase: ASQ49_05150, ASQ49_06570.
* Glycine <=> L-Serine. 5,10-Methylenetetrahydrofolate + Glycine + H2O <=> Tetrahydrofolate + L-Serine (R00945, EC 2.1.2.1). Catalysed by glycine hydroxymethyltransferase: ASQ49_00700.
* Hydroxypyruvate <=> D-Glycerate. D-Glycerate + NAD+ <=> Hydroxypyruvate + NADH + H+ (R01388, EC 1.1.1.26). Catalysed by glyoxylate reductase: ASQ49_05850.
* Glycine <=> Ammonia. Glycine + Tetrahydrofolate + NAD+ <=> 5,10-Methylenetetrahydrofolate + Ammonia + CO2 + NADH + H+ (R01221, EC 1.4.1.27). Catalysed by glycine cleavage system P protein (glycine dehydrogenase): ASQ49_14850; dihydrolipoyl dehydrogenase: ASQ49_13100; glycine cleavage system T protein (aminomethyltransferase): ASQ49_14840; glycine cleavage system H protein: ASQ49_13230, ASQ49_14845.
* 2-Methoxy-6-all-trans-polyprenyl-1,4-benzoquinol <=> 5-Methoxy-2-methyl-3-(all-trans-polyprenyl)benzene-1,4-diol. S-Adenosyl-L-methionine + 2-Methoxy-6-all-trans-polyprenyl-1,4-benzoquinol <=> S-Adenosyl-L-homocysteine + 5-Methoxy-2-methyl-3-(all-trans-polyprenyl)benzene-1,4-diol (R09737, EC 2.1.1.201). Catalysed by demethylmenaquinone methyltransferase / 2-methoxy-6-polyprenyl-1,4-benzoquinol methylase: ASQ49_08795.
* D-Fructose 6-phosphate <=> D-Mannose 6-phosphate. D-Mannose 6-phosphate <=> D-Fructose 6-phosphate (R00772, EC 5.3.1.8). Catalysed by mannose-6-phosphate isomerase: ASQ49_00365, ASQ49_03225.
* D-Mannose 6-phosphate <=> D-Mannose 1-phosphate (R01818, EC 5.4.2.8). Catalysed by phosphomannomutase: ASQ49_09845.
* D-Mannose 1-phosphate <=> GDP-mannose. GTP + D-Mannose 1-phosphate <=> Diphosphate + GDP-mannose (R00885, EC 2.7.7.13). Catalysed by mannose-1-phosphate guanylyltransferase: ASQ49_09955.
* Uroporphyrinogen III <=> Precorrin 2. 2 S-Adenosyl-L-methionine + Uroporphyrinogen III <=> 2 S-Adenosyl-L-homocysteine + Precorrin 2 (R03194, EC 2.1.1.107). Catalysed by uroporphyrin-III C-methyltransferase: ASQ49_00410; uroporphyrinogen III methyltransferase / synthase: ASQ49_08090.
* Anthraniloyl-CoA <=> 2-Methylquinolin-4-ol. Anthraniloyl-CoA + 2 Malonyl-CoA <=> 2-Methylquinolin-4-ol + 3 CO2 + 3 CoA (R12049, EC 2.3.1.-). Catalysed by acyl carrier protein: ASQ49_13720.
* Indoleglycerol phosphate <=> Indole. Indoleglycerol phosphate <=> Indole + D-Glyceraldehyde 3-phosphate (R02340, EC 4.2.1.20). Catalysed by tryptophan synthase alpha chain: ASQ49_12445; tryptophan synthase beta chain: ASQ49_12440.
* L-Methionine <=> S-Adenosyl-L-methionine. Orthophosphate + Diphosphate + S-Adenosyl-L-methionine <=> ATP + L-Methionine + H2O (R00177, EC 2.5.1.6). Catalysed by S-adenosylmethionine synthetase: ASQ49_12730.
* O-Phospho-L-serine <=> N-[(2S)-2-Amino-2-carboxyethyl]-L-glutamate. O-Phospho-L-serine + L-Glutamate <=> N-[(2S)-2-Amino-2-carboxyethyl]-L-glutamate + Orthophosphate (R11705, EC 2.5.1.140). Catalysed by N-(2-amino-2-carboxyethyl)-L-glutamate synthase: ASQ49_03110.
* 2-Dehydropantoate <=> (R)-Pantoate. (R)-Pantoate + NADP+ <=> 2-Dehydropantoate + NADPH + H+ (R02472, EC 1.1.1.169). Catalysed by 2-dehydropantoate 2-reductase: ASQ49_04410, ASQ49_07900, ASQ49_12985, ASQ49_13705.
* L-Aspartate <=> beta-Alanine. L-Aspartate <=> beta-Alanine + CO2 (R00489, EC 4.1.1.15). Catalysed by glutamate decarboxylase: ASQ49_13920.
* Fe-coproporphyrin III <=> Heme. Fe-coproporphyrin III + 2 S-Adenosyl-L-methionine <=> Heme + 2 CO2 + 2 5'-Deoxyadenosine + 2 L-Methionine (R12002, EC 1.3.98.6). Catalysed by AdoMet-dependent heme synthase: ASQ49_06615.
* L-Arogenate <=> L-Phenylalanine. L-Arogenate <=> L-Phenylalanine + H2O + CO2 (R00691, EC 4.2.1.51). Catalysed by prephenate dehydratase: ASQ49_06665.
* Acyl-carrier protein + Malonyl-CoA <=> Malonyl-[acyl-carrier protein]. Malonyl-CoA + Acyl-carrier protein <=> CoA + Malonyl-[acyl-carrier protein] (R01626, EC 2.3.1.39). Catalysed by [acyl-carrier-protein] S-malonyltransferase: ASQ49_13710.
* Ultra-long-chain mono-unsaturated trans-2-enoyl-[acyl-carrier protein] <=> Ultra-long-chain mono-unsaturated acyl-[acyl-carrier protein]. Ultra-long-chain mono-unsaturated acyl-[acyl-carrier protein] + NAD+ <=> Ultra-long-chain mono-unsaturated trans-2-enoyl-[acyl-carrier protein] + NADH + H+ (R13269, EC 1.3.1.118). Catalysed by meromycolic acid enoyl-[acyl-carrier protein] reductase: ASQ49_10735.
* Ultra-long-chain di-unsaturated trans-2-enoyl-[acyl-carrier protein] <=> Ultra-long-chain di-unsaturated acyl-[acyl-carrier protein]. Ultra-long-chain di-unsaturated acyl-[acyl-carrier protein] + NAD+ <=> Ultra-long-chain di-unsaturated trans-2-enoyl-[acyl-carrier protein] + NADH + H+ (R13273, EC 1.3.1.118). Catalysed by meromycolic acid enoyl-[acyl-carrier protein] reductase: ASQ49_10735.
* Acetyl-CoA <=> Malonyl-CoA. ATP + Acetyl-CoA + HCO3- <=> ADP + Orthophosphate + Malonyl-CoA (R00742, EC 6.4.1.2). Catalysed by acetyl-CoA/propionyl-CoA/long-chain acyl-CoA carboxylase, biotin carboxylase, biotin carboxyl carrier protein: ASQ49_09865.
* cis-beta-D-Glucosyl-2-hydroxycinnamate <=> cis-2-Hydroxycinnamate. cis-beta-D-Glucosyl-2-hydroxycinnamate + H2O <=> cis-2-Hydroxycinnamate + D-Glucose (R04998, EC 3.2.1.21). Catalysed by beta-glucosidase: ASQ49_06245, ASQ49_11920; beta-glucosidase: ASQ49_06685, ASQ49_12470.
* Acetaldehyde <=> Acetate. Acetaldehyde + NADP+ + H2O <=> Acetate + NADPH + H+ (R00711, EC 1.2.1.-). Catalysed by aldehyde dehydrogenase: ASQ49_03595.
* Malonyl-CoA <=> Dodecanoyl-[acyl-carrier protein]. Malonyl-CoA + Acetyl-CoA <=> Dodecanoyl-[acyl-carrier protein] (R11671). Catalysed by 3-oxoacyl-[acyl-carrier protein] reductase: ASQ49_04955, ASQ49_10715; [acyl-carrier-protein] S-malonyltransferase: ASQ49_13710.
* Phosphoenolpyruvate + Glycerone <=> Pyruvate + Glycerone phosphate (R01012, EC 2.7.1.121). Catalysed by phosphoenolpyruvate---glycerone phosphotransferase subunit DhaK: ASQ49_08765.
* Glycerone phosphate <=> sn-Glycerol 1-phosphate. sn-Glycerol 1-phosphate + NAD+ <=> Glycerone phosphate + NADH + H+ (R05679, EC 1.1.1.261). Catalysed by glycerol-1-phosphate dehydrogenase [NAD(P)+]: ASQ49_10985, ASQ49_15455.
* Glycerone phosphate <=> sn-Glycerol 1-phosphate. sn-Glycerol 1-phosphate + NADP+ <=> Glycerone phosphate + NADPH + H+ (R05680, EC 1.1.1.261). Catalysed by glycerol-1-phosphate dehydrogenase [NAD(P)+]: ASQ49_10985, ASQ49_15455.
